One subsystem of SRR9206259.asm1 (Gibbons-Lab/2021_microbiome_course_data), a genome-scale metabolic model of an organism or community that the file does not name: 13 reactions and 12 genes.
The model file names no subsystems; reactions are grouped by the subsystem or pathway that their identifiers have in BiGG, VMH, KEGG or MetaCyc, so a group may be only a fragment of its pathway.

1. Dihydroxy acid dehydratase  2 3 dihydroxy 3 methylpentanoate
   (R)-2,3-Dihydroxy-3-methylpentanoate → R 2 Oxo 3 methylpentanoate + H2O  (cytosol)
   Genes: k141_41_31
   MetaNetX MNXR97360

2. Isoleucine dehydrogenase, EC 1.4.1.20, 1.4.1.9
   H2O + L-Isoleucine + NAD+ ⇌ R 2 Oxo 3 methylpentanoate + H+ + NADH + Ammonium  (cytosol)
   MetaNetX MNXR100816

3. Imidazole glycerol 3 phosphate synthase, EC 2.4.2.-, 4.1.3.-
   L-Glutamine + 5-[(5-phospho-1-deoxyribulos-1-ylamino)methylideneamino]-1-(5-phosphoribosyl)imidazole-4-carboxamide → 5-Amino-1-(5-Phospho-D-ribosyl)imidazole-4-carboxamide + D-erythro-1-(Imidazol-4-yl)glycerol 3-phosphate + L-Glutamate + H+  (cytosol)
   Genes: k141_51_34 or (k141_51_32 and k141_51_34)
   Rhea 24793, 24794; KEGG R04558; MetaNetX MNXR100811

4. Imidazoleglycerol phosphate dehydratase, EC 4.2.1.19
   D-erythro-1-(Imidazol-4-yl)glycerol 3-phosphate → H2O + 3-(Imidazol-4-yl)-2-oxopropyl phosphate  (cytosol)
   Genes: k141_51_31
   Rhea 11040, 11041; KEGG R03457; MetaNetX MNXR100813

5. Histidinol phosphate transaminase, EC 2.6.1.9
   L-Glutamate + 3-(Imidazol-4-yl)-2-oxopropyl phosphate ⇌ 2-Oxoglutarate + L-Histidinol phosphate  (cytosol)
   Genes: k141_51_30
   Rhea 23744, 23745; KEGG R03243; MetaNetX MNXR95852

6. Ornithine transaminase, EC 2.6.1.13
   2-Oxoglutarate + L Ornithine → L-Glutamate 5-semialdehyde + L-Glutamate  (cytosol)
   Genes: k141_64_134
   Rhea 25160, 25161; KEGG R00667; MetaNetX MNXR102220

7. Imidazolonepropionase, EC 3.5.2.7
   4-Imidazolone-5-propanoate + H2O → N-Formimidoyl-L-glutamate  (cytosol)
   Genes: k141_36_4
   Rhea 23660, 23661; KEGG R02288; MetaNetX MNXR100896

8. Ornithine carbamoyltransferase, EC 2.1.3.3
   Carbamoyl phosphate + L Ornithine ⇌ L-Citrulline + H+ + Phosphate  (cytosol)
   Genes: k141_0_3
   Rhea 19513, 19514; KEGG R01398; MetaNetX MNXR102137

9. Phosphoribosyl AMP cyclohydrolase, EC 3.5.4.19
   H2O + 1-(5-Phosphoribosyl)-AMP → 1-(5-Phosphoribosyl)-5-[(5-phosphoribosylamino)methylideneamino]imidazole-4-carboxamide  (cytosol)
   Genes: k141_51_35
   Rhea 20049, 20050; KEGG R04037; MetaNetX MNXR103154

10. Tryptophanase  L cysteine, EC 4.4.1.1, 4.4.1.28, 4.4.1.8
   L-Cysteine + H2O → Hydrogen sulfide + Ammonium + Pyruvate  (cytosol)
   Genes: k141_59_125
   Rhea 24931, 24932; KEGG R00782; MetaNetX MNXR96994

11. 2 keto 4 methylthiobutyrate transamination
   2-keto-4-methylthiobutyrate + L-Aspartate → L-Methionine + Oxaloacetate  (cytosol)
   Genes: k141_36_28
   MetaNetX MNXR105129

12. L methionine S oxide reductase  H2O2
   Hydrogen peroxide + L-Methionine → H2O + L Methionine S oxide  (cytosol)
   Genes: k141_36_5
   MetaNetX MNXR101479

13. L methionine S oxide reductase  trdrd, EC 1.8.4.13, 1.8.4.14
   L Methionine S oxide + Reduced thioredoxin → H2O + L-Methionine + Oxidized thioredoxin  (cytosol)
   Genes: k141_36_5
   KEGG R02025; MetaNetX MNXR101484

Genes: k141_41_31, k141_51_30, k141_51_34, k141_51_32, k141_51_31, k141_36_4, k141_36_5, k141_0_3, k141_64_134, k141_51_35, k141_59_125, k141_36_28

Subsystem: Amino acids and related molecules